Cecum.out.p_ctg.gfa.seq.fa.len.circular.fa.152 (ParkinsonLab/ChickenGIT_modeling): di-trans,poly-cis-undecaprenyl phosphate biosynthesis
Organism: an organism or community that the file does not name
8 reactions and 1 gene.

reaction | equation | compartment | EC | gene rule | PMID
(2E,6E)-farnesyl-diphosphate:isopentenyl-diphosphate cistransferase (adding 8 isopentenyl units) | 7 Isopentenyldiphosphate + trans,trans,cis-Geranylgeranyl diphosphate => 7 H+ + 7 PPi + Bactoprenyl diphosphate | cytosol | 2.5.1.31 | Cecum_out_p_ctg_gfa_seq_fa_len_circular__1855045_1855710 | -
trans,trans,cis-geranylgeranyl-diphosphate:isopentenyl-diphosphate | H+ + Isopentenyldiphosphate + trans,trans,cis-Geranylgeranyl diphosphate => PPi + ditrans,dicis-Pentaprenyl diphosphate | cytosol | 2.5.1.31 | Cecum_out_p_ctg_gfa_seq_fa_len_circular__1855045_1855710 | -
ditrans,dicis-pentaprenyl-diphosphate:isopentenyl-diphosphate | Isopentenyldiphosphate + ditrans,dicis-Pentaprenyl diphosphate => H+ + PPi + ditrans,tricis-Hexaprenyl diphosphate | cytosol | 2.5.1.31 | Cecum_out_p_ctg_gfa_seq_fa_len_circular__1855045_1855710 | -
ditrans,tricis-hexaprenyl-diphosphate:isopentenyl-diphosphate | Isopentenyldiphosphate + ditrans,tricis-Hexaprenyl diphosphate => H+ + PPi + ditrans,tetracis-Heptaprenyl diphosphate | cytosol | 2.5.1.31 | Cecum_out_p_ctg_gfa_seq_fa_len_circular__1855045_1855710 | -
ditrans,tetracis-heptaprenyl-diphosphate:isopentenyl-diphosphate | Isopentenyldiphosphate + ditrans,tetracis-Heptaprenyl diphosphate => H+ + PPi + ditrans,pentacis-Octaprenyl diphosphate | cytosol | 2.5.1.31 | Cecum_out_p_ctg_gfa_seq_fa_len_circular__1855045_1855710 | -
ditrans,pentacis-octaprenyl-diphosphate:isopentenyl-diphosphate | Isopentenyldiphosphate + ditrans,pentacis-Octaprenyl diphosphate => H+ + PPi + ditrans,hexacis-Nonaprenyl diphosphate | cytosol | 2.5.1.31 | Cecum_out_p_ctg_gfa_seq_fa_len_circular__1855045_1855710 | -
ditrans,hexacis-nonaprenyl-diphosphate:isopentenyl-diphosphate | Isopentenyldiphosphate + ditrans,hexacis-Nonaprenyl diphosphate => 3 H+ + PPi + all trans Decaprenyl diphosphate | cytosol | 2.5.1.31 | Cecum_out_p_ctg_gfa_seq_fa_len_circular__1855045_1855710 | -
Di-trans-poly-cis-decaprenylcistransferase | Isopentenyldiphosphate + all trans Decaprenyl diphosphate => H+ + PPi + Bactoprenyl diphosphate | cytosol | 2.5.1.31 | Cecum_out_p_ctg_gfa_seq_fa_len_circular__1855045_1855710 | -